One subsystem of AGORA2 Acinetobacter pittii D499, a genome-scale metabolic model of Acinetobacter pittii D499, version 2.01: 14 reactions and 18 genes.

1. 4-amino-5-hydroxymethyl-2-methylpyrimidine synthetase
   5-amino-1-(5-phospho-D-ribosyl)imidazole + H2O → 4-Amino-5-hydroxymethyl-2-methylpyrimidine + glycolaldehyde + 0.5 O2 + phosphate  (cytosol)
   Genes: KOO_RS0118560

2. hydroxymethylpyrimidine kinase (ATP), EC 2.7.1.49
   4-Amino-5-hydroxymethyl-2-methylpyrimidine + ATP → 4-Amino-2-methyl-5-phosphomethylpyrimidine + ADP + H+  (cytosol)
   Genes: KOO_RS0115685

3. phosphomethylpyrimidine kinase, EC 2.7.4.7
   4-Amino-2-methyl-5-phosphomethylpyrimidine + ATP → 2-Methyl-4-amino-5-hydroxymethylpyrimidine diphosphate + ADP  (cytosol)
   Genes: 1086014.3.2987_18.peg

4. thiamine-phosphate diphosphorylase, EC 2.5.1.3
   2-Methyl-4-amino-5-hydroxymethylpyrimidine diphosphate + 4-Methyl-5-(2-phosphoethyl)-thiazole + H+ → Diphosphate + Thiamin monophosphate  (cytosol)
   Genes: KOO_RS0105895

5. Thiamin Phosphatase, EC 3.1.3.1, 3.1.3.100, 3.1.3.2
   H2O + Thiamin monophosphate → phosphate + Thiamin  (cytosol)
   Genes: WP_019767923.1

6. thiamine-phosphate kinase, EC 2.7.4.16
   ATP + Thiamin monophosphate → ADP + Thiamine diphosphate  (cytosol)
   Genes: WP_002119231.1 or KOO_RS0100850

7. Thiamine-phosphate diphosphorylase
   2-Methyl-4-amino-5-hydroxymethylpyrimidine diphosphate + 4-Methyl-5-[2-(phosphonooxy)ethyl]-1,3-thiazole-2-carboxylate + 2 H+ ⇌ CO2 + Diphosphate + Thiamin monophosphate  (cytosol)
   Genes: 1086014.3.1103_5.peg

8. 4-amino-2-methyl-5-phosphomethylpyrimidine synthetase
   5-amino-1-(5-phospho-D-ribosyl)imidazole + H2O + NAD+ → 4-Amino-2-methyl-5-phosphomethylpyrimidine + 2 Formate + 3 H+ + NADH  (cytosol)

9. 4-amino-2-methyl-5-phosphomethylpyrimidine synthetase
   5-amino-1-(5-phospho-D-ribosyl)imidazole + S-Adenosyl-L-methionine → 4-Amino-2-methyl-5-phosphomethylpyrimidine + carbon monoxide + 5-Deoxyadenosine + Formate + 2 H+ + L-methionine  (cytosol)
   Genes: 1086014.3.3544_16.peg

10. Glycine oxidase, EC 1.4.3.19
   Glycine + O2 → Hydrogen peroxide + Iminoglycine  (cytosol)
   Genes: 1086014.3.2902.peg

11. Thiazole synthase
   1-deoxy-D-xylulose 5-phosphate + Iminoglycine + Thiocarboxy-[ThiS protein] ⇌ 2-[(2R,5Z)-2-Carboxy-4-methylthiazol-5(2H)-ylidene]ethyl phosphate + 2 H2O + H+ + [ThiS protein]  (cytosol)
   Genes: 1086014.3.1331.peg

12. Glycine oxidase, EC 1.4.3.19, 1.4.3.3
   Glycine + H2O + O2 → glyoxylate + Hydrogen peroxide + Ammonium  (cytosol)
   Genes: KOO_RS0115205

13. hydroxyethylthiazole kinase, EC 2.7.1.50
   4-Methyl-5-(2-hydroxyethyl)-thiazole + ATP → 4-Methyl-5-(2-phosphoethyl)-thiazole + ADP + H+  (cytosol)
   Genes: KOO_RS0107945 or WP_019767622.1

14. thiazole phosphate synthesis
   ATP + L-cysteine + 1-deoxy-D-xylulose 5-phosphate + L-tyrosine → 4-Hydroxy-benzyl alcohol + 4-Methyl-5-(2-phosphoethyl)-thiazole + L-alanine + AMP + CO2 + H2O + H+ + Diphosphate  (cytosol)
   Genes: KOO_RS0107100 and unknown gene and (KOO_RS0112100 or WP_002114417.1) and KOO_RS0107105 and unknown genes

Genes: KOO_RS0118560, 1086014.3.3544_16.peg, 1086014.3.1331.peg, 1086014.3.2902.peg, KOO_RS0115205, KOO_RS0107945, WP_019767622.1, KOO_RS0115685, 1086014.3.2987_18.peg, WP_019767923.1, KOO_RS0107100, KOO_RS0112100, WP_002114417.1, KOO_RS0107105, WP_002119231.1, KOO_RS0100850, KOO_RS0105895, 1086014.3.1103_5.peg

Subsystem: Thiamine metabolism